One subsystem of 2702.459 (emmamglass/bacterialvaginosis_interactions), a genome-scale metabolic model of Gardnerella vaginalis: 15 reactions and 20 genes.
The model file names no subsystems; reactions are grouped by the subsystem or pathway that their identifiers have in BiGG, VMH, KEGG or MetaCyc, so a group may be only a fragment of its pathway.
Gene identifiers with a prefix, such as csy:CENSYa_1978, appear to be sequence matches in KEGG and can belong to other species.

reaction | equation | compartment | EC | gene rule | PMID
2-Phospho-D-glycerate 2,3-phosphomutase | 3-Phosphoglycerate ⇌ 2-Phospho-D-glycerate | cytosol | 5.4.2.1, 5.4.2.11, 5.4.2.12 | csy:CENSYa_1978 or bcho:BcFMB_06125 or gvg:HMPREF0421_20538 or rce:RC1_3965 | -
14-3-2-protein | 2-Phospho-D-glycerate ⇌ H2O + Phosphoenolpyruvate | cytosol | 4.2.1.11 | gva:HMPREF0424_0662 | -
ATP:pyruvate 2-O-phosphotransferase | ADP + Phosphoenolpyruvate + H+ ⇌ ATP + Pyruvate | cytosol | 2.7.1.40 | gva:HMPREF0424_0607 | -
pyruvate dehydrogenase E1 component alpha subunit | Pyruvate + TPP + H+ → CO2 + 2-Hydroxyethyl-ThPP | cytosol | 1.2.4.1, 2.2.1.6, 4.1.1.1 | gvg:HMPREF0421_20896 | -
ALCOHOL-DEHYDROG-RXN | Ethanol + NAD ⇌ Acetaldehyde + NADH + H+ | cytosol | 1.1.1.1, 1.1.1.71 | gvg:HMPREF0421_20841 or gvh:HMPREF9231_0240 | -
Phosphoglucomutase | Glucose-1-phosphate ⇌ D-glucose-6-phosphate | cytosol | 5.4.2.2, 5.4.2.5 | stur:STURON_00823 or gvg:HMPREF0421_20388 | -
Glucose-6-Phosphate Isomerase | D-glucose-6-phosphate ⇌ beta-D-Glucose 6-phosphate | cytosol | 5.1.3.15, 5.3.1.9 | gvh:HMPREF9231_0314 | -
Glucose-6-Phosphate Isomerase | beta-D-Glucose 6-phosphate ⇌ D-fructose-6-phosphate | cytosol | 5.3.1.9 | gvh:HMPREF9231_0314 | -
Glucokinase | ATP + beta-D-Glucose ⇌ ADP + H+ + beta-D-Glucose 6-phosphate | cytosol | 2.7.1.1, 2.7.1.2 | bpsc:BBPC_1689 or hsc:HVS_06330 | -
3-PGK | ATP + 3-Phosphoglycerate ⇌ ADP + 1,3-Bisphospho-D-glycerate | cytosol | 2.7.2.3 | gvg:HMPREF0421_20767 or dsd:GD606_04755 | -
3-phosphoglyceraldehyde dehydrogenase | NAD + Phosphate + Glyceraldehyde3-phosphate ⇌ 1,3-Bisphospho-D-glycerate + NADH + H+ | cytosol | 1.2.1.12, 1.2.1.59 | gvg:HMPREF0421_21168 | -
1,6-Diphosphofructose aldolase | 1,6-di-O-phosphonato-beta-D-fructofuranose ⇌ Glycerone-phosphate + Glyceraldehyde3-phosphate | cytosol | 4.1.2.13 | gva:HMPREF0424_0114 | -
Triosephosphate Isomerase | Glyceraldehyde3-phosphate ⇌ Glycerone-phosphate | cytosol | 5.3.1.1 | gva:HMPREF0424_0907 or tgy:X802_05030 | -
ATP:alpha-D-glucose 6-phosphotransferase | ATP + ALPHA-D-GLUCOSE ⇌ ADP + H+ + 6-O-phosphonato-alpha-D-glucopyranose | cytosol | 2.7.1.1, 2.7.1.2 | bpsc:BBPC_1689 or hsc:HVS_06330 | -
RXN-6182 | 6-O-phosphonato-alpha-D-glucopyranose ⇌ 6-O-phosphonato-beta-D-fructofuranose | cytosol | 5.3.1.9 | gvh:HMPREF9231_0314 | -

Subsystem: Glycolysis / Gluconeogenesis